Fatty acid oxidation in Escherichia coli KTE54
Subsystem of AGORA2 Escherichia coli KTE54, a genome-scale metabolic model of Escherichia coli KTE54, version 2.01. It holds 21 reactions and 24 genes.

1. acetyl-CoA C-acyltransferase (butanoyl-CoA) (r) (ACACT2r), EC 2.3.1.16
   Acetyl-CoA + Butanoyl-CoA <=> 3-Oxohexanoyl-CoA + CoA  (cytosol)
   Genes: (WP_001588152.1 or WP_000438702.1 or A1SG_RS05100 or A1SG_RS18325 or A1SG_RS04525) or (WP_000786526.1 or A1SG_RS04525 or A1SG_RS05100 or WP_000656042.1 or A1SG_RS18325 or A1SG_RS02275)

2. acetyl-CoA C-acyltransferase (hexanoyl-CoA) (r) (ACACT3r), EC 2.3.1.16
   Acetyl-CoA + Hexanoyl-CoA (n-C6:0CoA) <=> 3-Oxooctanoyl-CoA + CoA  (cytosol)
   Genes: WP_000438702.1 or WP_001588152.1 or A1SG_RS04525 or A1SG_RS05100 or A1SG_RS18325

3. acetyl-CoA C-acyltransferase (octanoyl-CoA) (r) (ACACT4r), EC 2.3.1.16
   Acetyl-CoA + Octanoyl-CoA (n-C8:0CoA) <=> 3-Oxodecanoyl-CoA + CoA  (cytosol)
   Genes: WP_001588152.1 or WP_000438702.1 or A1SG_RS18325 or A1SG_RS05100 or A1SG_RS04525

4. acetyl-CoA C-acyltransferase (decanoyl-CoA) (r) (ACACT5r), EC 2.3.1.16
   Acetyl-CoA + Decanoyl-CoA (n-C10:0CoA) <=> 3-Oxododecanoyl-CoA + CoA  (cytosol)
   Genes: A1SG_RS04525 or A1SG_RS05100 or A1SG_RS18325 or WP_000438702.1 or WP_001588152.1

5. acetyl-CoA C-acyltransferase (dodecanoyl-CoA) (r) (ACACT6r), EC 2.3.1.16
   Acetyl-CoA + Dodecanoyl-CoA (n-C12:0CoA) <=> 3-Oxotetradecanoyl-CoA + CoA  (cytosol)
   Genes: WP_001588152.1 or WP_000438702.1 or A1SG_RS18325 or A1SG_RS05100 or A1SG_RS04525

6. acetyl-CoA C-acyltransferase (tetradecanoyl-CoA) (r) (ACACT7r), EC 2.3.1.16
   Acetyl-CoA + Tetradecanoyl-CoA (n-C14:0CoA) <=> 3-oxopalmitoyl-CoA(4-) + CoA  (cytosol)
   Genes: A1SG_RS04525 or A1SG_RS05100 or A1SG_RS18325 or WP_000438702.1 or WP_001588152.1

7. O-Acylcarnitine acylhydrolase (ACAH)
   H2O + O-Acylcarnitine <=> R total + L-Carnitine + H+  (cytosol)
   Genes: A1SG_RS11830 or WP_001587924.1

8. crotonobetainyl-CoA: carnitine CoA transferase (CRNCBCT), EC 2.8.3.21
   L-Carnitine + crotonobetainyl-CoA <=> L-Carnitinyl-CoA + crotonobetaine  (cytosol)
   Genes: A1SG_RS15470

9. Butyrobetainyl-CoA conversion to crotonobetainyl-CoA (BBTCOAOX)
   gamma-butyrobetainyl-CoA + NAD+ <=> crotonobetainyl-CoA + H+ + NADH  (cytosol)

10. Acylcoa Hydrolase, Cis, Cis-11, 14-Eicosadienoyl Coenzyme A (CE4843HYDc)
   cis,cis-11,14-eicosadienoyl-CoA + H2O => CoA + Cis,Cis-11,14-Eicosadienoic Acid + H+  (cytosol)
   Genes: WP_000419039.1 or WP_000425460.1 or A1SG_RS05450 or A1SG_RS13805

11. (13Z,16Z)-Docosadi-13,16-enoyl-CoA hydrolase (DCOAH)
   (13Z,16Z)-Docosadi-13,16-enoyl-CoA + H2O <=> CoA + 13,16-Docosadienoic acid + 2 H+  (cytosol)
   Genes: A1SG_RS05450 or A1SG_RS13805 or WP_000419039.1 or WP_000425460.1

12. fatty-acyl-ACP hydrolase (FA80ACPHi), EC 3.1.2.21
   H2O + Octanoyl-ACP (n-C8:0ACP) => acyl carrier protein + H+ + octanoate (n-C8:0)  (cytosol)
   Genes: A1SG_RS05450 or A1SG_RS13805 or WP_000425460.1 or WP_000419039.1

13. Acetyl Coenzyme A Acp Transacylase (ACOATA), EC 2.3.1.38
   acyl carrier protein + Acetyl-CoA <=> Acetyl-ACP + CoA  (cytosol)
   Genes: A1SG_RS10215 and A1SG_RS10235

14. fatty-acyl-ACP hydrolase (FAACPH)
   Decanoyl-ACP (n-C10:0ACP) + H2O <=> acyl carrier protein + caprate + H+  (cytosol)
   Genes: WP_000419039.1 or WP_000425460.1 or A1SG_RS13805 or A1SG_RS05450

15. Malonyl Coenzyme A-Acp Transacylase (MCOATA), EC 2.3.1.85
   acyl carrier protein + Malonyl-CoA <=> CoA + Malonyl-[acyl-carrier protein]  (cytosol)
   Genes: A1SG_RS10230

16. (3S)-3-Hydroxyacyl-CoA:NAD+ oxidoreductase (HACLCOAOR)
   (S)-3-Hydroxyacyl-CoA + NAD+ <=> 3-Oxoacyl-CoA + H+ + NADH  (cytosol)
   Genes: A1SG_RS04530 or A1SG_RS18320

17. Palmitoyl Coenzyme A Hydrolase (HMR_0366), EC 3.1.2.2
   clupanodonyl CoA + H2O => clupanodonic acid + CoA + H+  (cytosol)
   Genes: A1SG_RS13805 or A1SG_RS05450 or WP_000425460.1 or WP_000419039.1

18. Palmitoyl Coenzyme A Hydrolase (HMR_0382), EC 3.1.2.2
   11Z,14Z,17Z-Eicosatrienoyl Coenzyme A + H2O => 11,14,17-Eicosatrienoic acid + CoA + H+  (cytosol)
   Genes: WP_000425460.1 or WP_000419039.1 or A1SG_RS13805 or A1SG_RS05450

19. Palmitoyl Coenzyme A Hydrolase (HMR_0414), EC 3.1.2.2
   adrenyl coenzyme A + H2O => adrenic acid + CoA + H+  (cytosol)
   Genes: A1SG_RS05450 or A1SG_RS13805 or WP_000419039.1 or WP_000425460.1

20. Palmitoyl-CoA:retinol O-acyltransferase (PCOAAT)
   O2 + Palmitoyl-CoA (n-C16:0CoA) + All-trans-Retinol => Retinyl Palmitate + CoA + H2O  (cytosol)
   Genes: WP_000086716.1 or WP_000582992.1 or A1SG_RS04745

21. (5-Glutamyl)-Peptide:Amino-Acid 5-Glutamyltransferase Arachidonic Acid Metabolism (r0641), EC 3.4.19.14
   H2O + leukotriene C4(2-) <=> L-glutamate + Leukotriene D4  (cytosol)
   Genes: WP_000568440.1